A KEGG organism pathway
Organism: Methanosarcina barkeri Wiesmoor (Prokaryotes > Archaea > Methanobacteriota > Methanosarcina)
Genes are placed on KEGG's reference pathway by orthology. The organism may not use every step.

## Reaction sequence 1
(1) UMP <=> UDP. ATP + UMP <=> ADP + UDP (R00158, EC 2.7.4.22). Catalysed by uridylate kinase: MSBRW_0214.
(2) UDP <=> UTP. ATP + UDP <=> ADP + UTP (R00156, EC 2.7.4.6). Catalysed by nucleoside-diphosphate kinase: MSBRW_1347.
(3) UTP => CTP. ATP + UTP + Ammonia <=> ADP + Orthophosphate + CTP (R00571, EC 6.3.4.2). Catalysed by CTP synthase: MSBRW_1217. Alternatively: ATP + UTP + L-Glutamine + H2O <=> ADP + Orthophosphate + CTP + L-Glutamate (R00573, EC 6.3.4.2). Catalysed by CTP synthase: MSBRW_1217.
(4) CTP <=> CDP. ATP + CDP <=> ADP + CTP (R00570, EC 2.7.4.6). Catalysed by nucleoside-diphosphate kinase: MSBRW_1347.

## Reaction sequence 2
(1) IMP => N6-(1,2-Dicarboxyethyl)-AMP. GTP + IMP + L-Aspartate <=> GDP + Orthophosphate + N6-(1,2-Dicarboxyethyl)-AMP (R01135, EC 6.3.4.4). Catalysed by adenylosuccinate synthase: MSBRW_0597.
(2) N6-(1,2-Dicarboxyethyl)-AMP => AMP. N6-(1,2-Dicarboxyethyl)-AMP <=> Fumarate + AMP (R01083, EC 4.3.2.2). Catalysed by adenylosuccinate lyase: MSBRW_0330.
(3) AMP <=> ADP. ATP + AMP <=> 2 ADP (R00127, EC 2.7.4.3). Catalysed by adenylate kinase: MSBRW_0910; adenylate kinase: MSBRW_0738.
(4) ADP <=> ATP. ATP + NDP <=> ADP + Nucleoside triphosphate (R00331, EC 2.7.4.6). Catalysed by nucleoside-diphosphate kinase: MSBRW_1347.

## Reaction sequence 3
(1) ADP => dADP. dADP + Thioredoxin disulfide + H2O <=> Thioredoxin + ADP (R02017, EC 1.17.4.1). Catalysed by ribonucleoside-diphosphate reductase alpha chain: MSBRW_1118.
(2) dADP <=> dATP. ATP + dADP <=> ADP + dATP (R01137, EC 2.7.4.6). Catalysed by nucleoside-diphosphate kinase: MSBRW_1347.
(3) New starting compound: GDP => dGDP. dGDP + Thioredoxin disulfide + H2O <=> GDP + Thioredoxin (R02019, EC 1.17.4.1). Catalysed by ribonucleoside-diphosphate reductase alpha chain: MSBRW_1118.
(4) dGDP <=> dGTP. ATP + dGDP <=> ADP + dGTP (R01857, EC 2.7.4.6). Catalysed by nucleoside-diphosphate kinase: MSBRW_1347.
(5) New starting compound: CDP => dCDP. dCDP + Thioredoxin disulfide + H2O <=> Thioredoxin + CDP (R02024, EC 1.17.4.1). Catalysed by ribonucleoside-diphosphate reductase alpha chain: MSBRW_1118.
(6) dCDP <=> dCTP. ATP + dCDP <=> ADP + dCTP (R02326, EC 2.7.4.6). Catalysed by nucleoside-diphosphate kinase: MSBRW_1347.
(7) New starting compound: UDP <=> dUDP. dUDP + Thioredoxin disulfide + H2O <=> Thioredoxin + UDP (R02018, EC 1.17.4.1). Catalysed by ribonucleoside-diphosphate reductase alpha chain: MSBRW_1118.
(8) dUDP <=> dUTP. ATP + dUDP <=> ADP + dUTP (R02331, EC 2.7.4.6). Catalysed by nucleoside-diphosphate kinase: MSBRW_1347.

## Reaction sequence 4
(1) UDP <=> dUDP. Reaction R02018 (MSBRW_1118), as in step 7 of reaction sequence 3.
(2) dUDP <=> dUTP. Reaction R02331 (MSBRW_1347), as in step 8 of reaction sequence 3.
(3) dUTP => dUMP. dUTP + H2O <=> dUMP + Diphosphate (R02100, EC 3.6.1.23). Catalysed by dUTP diphosphatase: MSBRW_0248.
(4) dUMP => dTMP. dUMP + 5,10-Methylenetetrahydrofolate <=> Dihydrofolate + dTMP (R02101, EC 2.1.1.45). Catalysed by thymidylate synthase: MSBRW_0108.
(5) dTMP => dTDP. ATP + dTMP <=> ADP + dTDP (R02094, EC 2.7.4.9). Catalysed by dTMP kinase: MSBRW_3624.
(6) dTDP <=> dTTP. ATP + dTDP <=> ADP + dTTP (R02093, EC 2.7.4.6). Catalysed by nucleoside-diphosphate kinase: MSBRW_1347.

## Reaction sequence 5 (genes listed for only part of it)
(1) IMP => Xanthosine 5'-phosphate. Reaction R01130. No gene is listed for this step.
(2) Xanthosine 5'-phosphate => GMP. ATP + Xanthosine 5'-phosphate + Ammonia <=> AMP + Diphosphate + GMP (R01230, EC 6.3.5.2). Catalysed by GMP synthase (glutamine-hydrolysing): MSBRW_0079, MSBRW_3545. Alternatively: ATP + Xanthosine 5'-phosphate + L-Glutamine + H2O <=> AMP + Diphosphate + GMP + L-Glutamate (R01231, EC 6.3.5.2). Catalysed by GMP synthase (glutamine-hydrolysing): MSBRW_0079, MSBRW_3545.
(3) GMP <=> GDP. Reaction R00332. No gene is listed for this step.
(4) GDP <=> GTP. ATP + GDP <=> ADP + GTP (R00330, EC 2.7.4.6). Catalysed by nucleoside-diphosphate kinase: MSBRW_1347.

## Reaction sequence 6 (genes listed for only part of it)
(1) GMP => Guanosine. GMP + H2O <=> Guanosine + Orthophosphate (R01227, EC 3.1.3.5). Catalysed by 5'/3'-nucleotidase: MSBRW_3532.
(2) Guanosine <=> Guanine. Reaction R02147. No gene is listed for this step.
(3) Guanine => Xanthine. Guanine + H2O <=> Xanthine + Ammonia (R01676, EC 3.5.4.3). Catalysed by guanine deaminase: MSBRW_1677.
(4) Xanthine => Urate. Reaction R02103 or R02107. No gene is listed for this step.

## Further reactions
- IMP => Inosine. IMP + H2O <=> Inosine + Orthophosphate (R01126, EC 3.1.3.5). Catalysed by 5'/3'-nucleotidase: MSBRW_3532.
- AMP => Adenosine. AMP + H2O <=> Adenosine + Orthophosphate (R00183, EC 3.1.3.5). Catalysed by 5'/3'-nucleotidase: MSBRW_3532.
- Adenine <=> AMP. AMP + Diphosphate <=> Adenine + 5-Phospho-alpha-D-ribose 1-diphosphate (R00190, EC 2.4.2.7). Catalysed by adenine phosphoribosyltransferase: MSBRW_3098.
- AMP => Adenine. AMP + Orthophosphate <=> Adenine + D-Ribose 1,5-bisphosphate (R10836, EC 2.4.2.57). Catalysed by AMP phosphorylase: MSBRW_1549.
- Adenine => Hypoxanthine. Adenine + H2O <=> Hypoxanthine + Ammonia (R01244, EC 3.5.4.2). Catalysed by adenine deaminase: MSBRW_1389.
- dGMP => Deoxyguanosine. dGMP + H2O <=> Deoxyguanosine + Orthophosphate (R01968, EC 3.1.3.5). Catalysed by 5'/3'-nucleotidase: MSBRW_3532.
- UMP => Uridine. UMP + H2O <=> Uridine + Orthophosphate (R00963, EC 3.1.3.5). Catalysed by 5'/3'-nucleotidase: MSBRW_3532.
- UMP => Uracil. UMP + Orthophosphate <=> Uracil + D-Ribose 1,5-bisphosphate (R10838, EC 2.4.2.57). Catalysed by AMP phosphorylase: MSBRW_1549.
- CMP => Cytidine. CMP + H2O <=> Cytidine + Orthophosphate (R00511, EC 3.1.3.5). Catalysed by 5'/3'-nucleotidase: MSBRW_3532.
- Cytidine => CMP. ATP + Cytidine <=> ADP + CMP (R00513, EC 2.7.1.213). Catalysed by nucleoside kinase: MSBRW_1835.
- CMP <=> CDP. ATP + CMP <=> ADP + CDP (R00512, EC 2.7.4.25). Catalysed by CMP/dCMP kinase: MSBRW_0913.
- CMP => Cytosine. CMP + Orthophosphate <=> Cytosine + D-Ribose 1,5-bisphosphate (R10837, EC 2.4.2.57). Catalysed by AMP phosphorylase: MSBRW_1549.
- dCMP => dUMP. dCMP + H2O <=> dUMP + Ammonia (R01663, EC 3.5.4.12). Catalysed by dCMP deaminase: MSBRW_0149.
- dUMP => dUDP. ATP + dUMP <=> ADP + dUDP (R02098, EC 2.7.4.9). Catalysed by dTMP kinase: MSBRW_3624.
- dUMP => Deoxyuridine. dUMP + H2O <=> Deoxyuridine + Orthophosphate (R02102, EC 3.1.3.5). Catalysed by 5'/3'-nucleotidase: MSBRW_3532.
- dCMP => Deoxycytidine. dCMP + H2O <=> Deoxycytidine + Orthophosphate (R01664, EC 3.1.3.5). Catalysed by 5'/3'-nucleotidase: MSBRW_3532.
- dCMP <=> dCDP. ATP + dCMP <=> ADP + dCDP (R01665, EC 2.7.4.25). Catalysed by CMP/dCMP kinase: MSBRW_0913.
- dTMP => Thymidine. dTMP + H2O <=> Thymidine + Orthophosphate (R01569, EC 3.1.3.5). Catalysed by 5'/3'-nucleotidase: MSBRW_3532.
- dTTP => dTMP. dTTP + H2O <=> dTMP + Diphosphate (R11323, EC 3.6.1.-). Catalysed by nucleoside triphosphate pyrophosphatase: MSBRW_3078.
- Inosine <=> IMP. ATP + Inosine <=> ADP + IMP (R01131, EC 2.7.1.73). Catalysed by nucleoside kinase: MSBRW_1835.
- Xanthosine 5'-phosphate => Xanthosine. Xanthosine 5'-phosphate + H2O <=> Xanthosine + Orthophosphate (R02719, EC 3.1.3.5). Catalysed by 5'/3'-nucleotidase: MSBRW_3532.
- ATP => ADP. ATP + H2O <=> ADP + Orthophosphate (R00086, EC 3.6.1.15). Catalysed by nucleoside-triphosphatase: MSBRW_1680.
- ATP => dATP. ATP + Formate <=> dATP + CO2 + H2O (R11634, EC 1.1.98.6). Catalysed by ribonucleoside-triphosphate reductase (formate): MSBRW_3684.
- GTP => dGTP. GTP + Formate <=> dGTP + CO2 + H2O (R11633, EC 1.1.98.6). Catalysed by ribonucleoside-triphosphate reductase (formate): MSBRW_3684.
- UTP => UMP. UTP + H2O <=> UMP + Diphosphate (R00662, EC 3.6.1.-). Catalysed by nucleoside triphosphate pyrophosphatase: MSBRW_3078.
- UTP => dUTP. UTP + Formate <=> dUTP + CO2 + H2O (R11635, EC 1.1.98.6). Catalysed by ribonucleoside-triphosphate reductase (formate): MSBRW_3684.
- CTP => CMP. CTP + H2O <=> CMP + Diphosphate (R00515, EC 3.6.1.-). Catalysed by nucleoside triphosphate pyrophosphatase: MSBRW_3078.
- CTP => dCTP. CTP + Formate <=> dCTP + CO2 + H2O (R11636, EC 1.1.98.6). Catalysed by ribonucleoside-triphosphate reductase (formate): MSBRW_3684.
- Guanosine <=> GMP. ATP + Guanosine <=> ADP + GMP (R01228, EC 2.7.1.73). Catalysed by nucleoside kinase: MSBRW_1835.
- XTP => Xanthosine 5'-phosphate. XTP + H2O <=> Xanthosine 5'-phosphate + Diphosphate (R02720, EC 3.6.1.66). Catalysed by XTP/dITP diphosphohydrolase: MSBRW_0718.
- dIDP <=> dITP. ATP + dIDP <=> ADP + dITP (R03530, EC 2.7.4.6). Catalysed by nucleoside-diphosphate kinase: MSBRW_1347.
- dITP => 2'-Deoxyinosine 5'-phosphate. dITP + H2O <=> 2'-Deoxyinosine 5'-phosphate + Diphosphate (R03531, EC 3.6.1.66). Catalysed by XTP/dITP diphosphohydrolase: MSBRW_0718.
- 2'-Deoxyinosine 5'-phosphate => Deoxyinosine. 2'-Deoxyinosine 5'-phosphate + H2O <=> Deoxyinosine + Orthophosphate (R12958, EC 3.1.3.5). Catalysed by 5'/3'-nucleotidase: MSBRW_3532.
- IDP <=> ITP. ATP + IDP <=> ADP + ITP (R00722, EC 2.7.4.6). Catalysed by nucleoside-diphosphate kinase: MSBRW_1347.
- dAMP <=> dADP. ATP + dAMP <=> ADP + dADP (R01547, EC 2.7.4.3). Catalysed by adenylate kinase: MSBRW_0910; adenylate kinase: MSBRW_0738.
- dAMP => Deoxyadenosine. dAMP + H2O <=> Deoxyadenosine + Orthophosphate (R02088, EC 3.1.3.5). Catalysed by 5'/3'-nucleotidase: MSBRW_3532.

Name of this pathway: Nucleotide metabolism - Methanosarcina barkeri Wiesmoor
KEGG pathway mbw01232
Class: Pathway map

## Modules complete in this genome
- Adenine ribonucleotide biosynthesis, IMP => ADP,ATP (M00049)
- Pyrimidine ribonucleotide biosynthesis, UMP => UDP/UTP,CDP/CTP (M00052)
